Cardiolipin Biosynthesis CL(20:2(11Z,14Z)/18:1(9Z)/16:1(9Z)/20:5(5Z,8Z,11Z,14Z,17Z)) (SMP0240533, PW242283)

Organism: Homo sapiens
Category: Metabolite Pathway / Metabolic

Summary
Cardiolipin (CL) is an important component of the inner mitochondrial membrane where it constitutes about 20% of the total lipid composition. It is essential for the optimal function of numerous enzymes that are involved in mitochondrial energy metabolism (Wikipedia). Cardiolipin biosynthesis occurs mainly in the mitochondria, but there also exists an alternative synthesis route for CDP-diacylglycerol that takes place in the endoplasmic reticulum. This second route may supplement this pathway. All membrane-localized enzymes are coloured dark green in the image. First, dihydroxyacetone phosphate (or glycerone phosphate) from glycolysis is used by the cytosolic enzyme glycerol-3-phosphate dehydrogenase [NAD(+)] to synthesize sn-glycerol 3-phosphate. Second, the mitochondrial outer membrane enzyme glycerol-3-phosphate acyltransferase esterifies an acyl-group to the sn-1 position of sn-glycerol 3-phosphate to form 1-acyl-sn-glycerol 3-phosphate (lysophosphatidic acid or LPA). Third, the enzyme 1-acyl-sn-glycerol-3-phosphate acyltransferase converts LPA into phosphatidic acid (PA or 1,2-diacyl-sn-glycerol 3-phosphate) by esterifying an acyl-group to the sn-2 position of the glycerol backbone. PA is then transferred to the inner mitochondrial membrane to continue cardiolipin synthesis. Fourth, magnesium-dependent phosphatidate cytidylyltransferase catalyzes the conversion of PA into CDP-diacylglycerol. Fifth, CDP-diacylglycerol--glycerol-3-phosphate 3-phosphatidyltransferase synthesizes phosphatidylglycerophosphate (PGP). Sixth, phosphatidylglycerophosphatase and protein-tyrosine phosphatase dephosphorylates PGP to form phosphatidylglycerol (PG). Last, cardiolipin synthase catalyzes the synthesis of cardiolipin by transferring a phosphatidyl group from a second CDP-diacylglycerol to PG. It requires a divalent metal cation cofactor.

Reactions among these elements
1. Dihydroxyacetone phosphate + NADH => Glycerol 3-phosphate + NAD; catalyst: Glycerol-3-phosphate dehydrogenase [NAD(+)], cytoplasmic (GPD1)
2. Eicosadienoyl-CoA + Glycerol 3-phosphate => Coenzyme A + LysoPA(20:2(11Z,14Z)/0:0); catalyst: Glycerol-3-phosphate acyltransferase (GPAM)

Proteins
Glycerol-3-phosphate dehydrogenase [NAD(+)], cytoplasmic (GPD1, P21695); 1-Acyl-sn-glycerol-3-phosphate acyltransferase epsilon (AGPAT5, Q9NUQ2); Phosphatidate cytidylyltransferase 2 (CDS2, O95674); CDP-diacylglycerol--glycerol-3-phosphate 3-phosphatidyltransferase, mitochondrial (PGS1, Q32NB8); Phosphatidylglycerophosphatase and protein-tyrosine phosphatase 1 (PTPMT1, Q8WUK0); Cardiolipin synthase (CRLS1, Q9UJA2); Glycerol-3-phosphate acyltransferase

Genes in the diagram
GPAM

Metabolites
CDP-DG(16:1(9Z)/20:5(5Z,8Z,11Z,14Z,17Z)); Coenzyme A; Cytidine monophosphate; Cytidine triphosphate; Dihydroxyacetone phosphate; Eicosadienoyl-CoA; Glycerol 3-phosphate; Hydrogen Ion; LysoPA(20:2(11Z,14Z)/0:0); NAD; NADH; Oleoyl-CoA; PA(20:2(11Z,14Z)/18:1(9Z)); PG(16:0/16:0); Phosphate; Pyrophosphate; Water

References
PMID 16678169, PMID 21173190, PMID 22409430, PMID 18238778, PMID 24549054, PMID 7772607, PMID 14702039, PMID 17974005